One subsystem of Path2Models BMID000000142259, a genome-scale metabolic model of Edwardsiella tarda C07-087: 2 reactions and 3 genes.
The model assigns no subsystems; reactions are grouped by the KEGG pathway of their KEGG reaction, so a group may be only a fragment of its pathway. Arrows are two-way because the pipeline did not curate directions.

1. D-alanine:D-alanine ligase (ADP-forming), EC 6.3.2.4
   H(+) + D-alanyl-D-alanine + ADP + phosphate <-> 2 D-alanine zwitterion + ATP  (intracellular)
   Genes: ETAC_03095 or ETAC_16085

2. alanine racemase, EC 5.1.1.1
   D-alanine zwitterion <-> L-alanine zwitterion  (intracellular)
   Genes: ETAC_01010

Genes: ETAC_03095, ETAC_16085, ETAC_01010

Subsystem: D-Alanine metabolism